# Glycerophospholipid metabolism - Francisella philomiragia O#319-029
KEGG pathway fpi00564
Organism: Francisella philomiragia O#319-029 (Prokaryotes > Bacteria > other Gammaproteobacteria > Francisella)
The steps and any description are KEGG's general ones. This genome's genes are matched to them by orthology.
Class: Metabolism > Lipid metabolism

Phosphatidylethanolamine (PE) biosynthesis, PA => PS => PE (module M00093, complete in this genome):
1. Phosphatidate => CDP-diacylglycerol. CTP + Phosphatidate <=> Diphosphate + CDP-diacylglycerol (R01799, EC 2.7.7.41). Catalysed by phosphatidate cytidylyltransferase: BF30_794.
2. CDP-diacylglycerol => Phosphatidylserine. CDP-diacylglycerol + L-Serine <=> CMP + Phosphatidylserine (R01800, EC 2.7.8.8). Catalysed by CDP-diacylglycerol---serine O-phosphatidyltransferase: BF30_667.
3. Phosphatidylserine => Phosphatidylethanolamine. Phosphatidylserine <=> Phosphatidylethanolamine + CO2 (R02055, EC 4.1.1.65). Catalysed by phosphatidylserine decarboxylase: psd (BF30_549).

Further reactions:
- 1,2-Diacyl-sn-glycerol => Phosphatidate. ATP + 1,2-Diacyl-sn-glycerol <=> ADP + Phosphatidate (R02240, EC 2.7.1.107). Catalysed by diacylglycerol kinase (ATP): BF30_951.
- Phosphatidylcholine => Choline phosphate + 1,2-Diacyl-sn-glycerol. Phosphatidylcholine + H2O <=> 1,2-Diacyl-sn-glycerol + Choline phosphate (R01312, EC 3.1.4.3). Catalysed by phospholipase C: BF30_949.
- sn-Glycero-3-phosphocholine => sn-Glycerol 3-phosphate + Choline. sn-Glycero-3-phosphocholine + H2O <=> Choline + sn-Glycerol 3-phosphate (R01030, EC 3.1.4.46). Catalysed by glycerophosphoryl diester phosphodiesterase: BF30_1762, BF30_376.
- sn-Glycerol 3-phosphate <=> Glycerone phosphate. sn-Glycerol 3-phosphate + NAD+ <=> Glycerone phosphate + NADH + H+ (R00842, EC 1.1.1.94). Catalysed by glycerol-3-phosphate dehydrogenase (NAD(P)+): gpsA (BF30_632).
- 1-Acyl-sn-glycerol 3-phosphate => Phosphatidate. Phosphatidate + CoA <=> 1-Acyl-sn-glycerol 3-phosphate + Acyl-CoA (R02241, EC 2.3.1.51). Catalysed by 1-acyl-sn-glycerol-3-phosphate acyltransferase: BF30_1080, BF30_1081.
- sn-Glycerol 3-phosphate <=> Glycerone phosphate. sn-Glycerol 3-phosphate + NADP+ <=> Glycerone phosphate + NADPH + H+ (R00844, EC 1.1.1.94). Catalysed by glycerol-3-phosphate dehydrogenase (NAD(P)+): gpsA.
- sn-Glycerol 3-phosphate <=> Glycerone phosphate. sn-Glycerol 3-phosphate + FAD <=> Glycerone phosphate + FADH2 (R00848, EC 1.1.5.3). Catalysed by glycerol-3-phosphate dehydrogenase: BF30_1268.
- sn-Glycerol 3-phosphate => CDP-glycerol. CTP + sn-Glycerol 3-phosphate <=> Diphosphate + CDP-glycerol (R00856, EC 2.7.7.39). Catalysed by glycerol-3-phosphate cytidylyltransferase: BF30_1737.
- sn-Glycerol 3-phosphate => 1-Acyl-sn-glycerol 3-phosphate. Acyl phosphate + sn-Glycerol 3-phosphate <=> 1-Acyl-sn-glycerol 3-phosphate + Orthophosphate (R12241, EC 2.3.1.275). Catalysed by acyl phosphate:glycerol-3-phosphate acyltransferase: plsY (BF30_1772).
- Phosphatidylethanolamine => Ethanolamine phosphate + 1,2-Diacyl-sn-glycerol. Phosphatidylethanolamine + H2O <=> 1,2-Diacyl-sn-glycerol + Ethanolamine phosphate (R02052, EC 3.1.4.3). Catalysed by phospholipase C: BF30_949.
- sn-Glycero-3-phosphoethanolamine => Ethanolamine + sn-Glycerol 3-phosphate. sn-Glycero-3-phosphoethanolamine + H2O <=> Ethanolamine + sn-Glycerol 3-phosphate (R01470, EC 3.1.4.46). Catalysed by glycerophosphoryl diester phosphodiesterase: BF30_1762, BF30_376.
- CDP-diacylglycerol => Phosphatidylglycerophosphate. CDP-diacylglycerol + sn-Glycerol 3-phosphate <=> CMP + Phosphatidylglycerophosphate (R01801, EC 2.7.8.5). Catalysed by CDP-diacylglycerol---glycerol-3-phosphate 3-phosphatidyltransferase: pgsA (BF30_792).
- Phosphatidylglycerol => 1,2-Diacyl-sn-glycerol + 1,2-Diacyl-sn-glycerol. Phosphatidylglycerol + H2O <=> 1,2-Diacyl-sn-glycerol + sn-Glycerol 3-phosphate (R02027, EC 3.1.4.3). Catalysed by phospholipase C: BF30_949.
- Phosphatidylglycerol => Cardiolipin. 2 Phosphatidylglycerol <=> Cardiolipin + Glycerol (R07390, EC 2.7.8.-). Catalysed by cardiolipin synthase A/B: cls (BF30_2013), cls (BF30_2014).
- CDP-diacylglycerol => Phosphatidylcholine. CDP-diacylglycerol + Choline <=> CMP + Phosphatidylcholine (R05794, EC 2.7.8.24). Catalysed by phosphatidylcholine synthase: BF30_1451.

Modules complete in this genome:
- Phosphatidylethanolamine (PE) biosynthesis, PA => PS => PE (M00093)
